resorcinol degradation in an organism or community that the file does not name
Subsystem of ecoli_k12_genome (kshitijtandon/fisabio-gapseq-workshop), a genome-scale metabolic model of an organism or community that the file does not name. It holds 3 reactions and 8 genes.

- H+ + NADH + Maleylacetate → NAD + 3-Oxoadipate in the cytosol. 3-oxoadipate:NAD+ oxidoreductase (EC 1.3.1.32), encoded by NP_414846.1 or NP_415816.1 or NP_415903.4 or NP_415933.1 or NP_415961.1 or NP_416042.2 or NP_417147.1 or NP_418045.4.
- H+ + NADPH + Maleylacetate → NADP + 3-Oxoadipate in the cytosol. 3-oxoadipate:NADP+ oxidoreductase (EC 1.3.1.32), encoded by NP_414846.1 or NP_415816.1 or NP_415903.4 or NP_415933.1 or NP_415961.1 or NP_416042.2 or NP_417147.1 or NP_418045.4.
- H+ + NADH + 5-Methylmaleylacetate → NAD + 2-Methyl-3-oxoadipate in the cytosol. maleylacetate reductase (EC 1.3.1.32), encoded by NP_414846.1 or NP_415816.1 or NP_415903.4 or NP_415933.1 or NP_415961.1 or NP_416042.2 or NP_417147.1 or NP_418045.4.

Genes: NP_414846.1, NP_415816.1, NP_415903.4, NP_415933.1, NP_415961.1, NP_416042.2, NP_417147.1, NP_418045.4